Transport, extracellular in Streptococcus infantis ATCC 700779
Subsystem of AGORA2 Streptococcus infantis ATCC 700779, a genome-scale metabolic model of Streptococcus infantis ATCC 700779, version 2.01. It holds 135 reactions and 98 genes.

reaction | equation | compartment | EC | gene rule | PMID
2DMMQ8abc: 2-Demethylmenaquinone 8 uptake via ABC transporter | 2-Demethylmenaquinone 8 [extracellular space] + ATP [cytosol] + H2O [cytosol] -> 2-Demethylmenaquinone 8 [cytosol] + ADP [cytosol] + H+ [cytosol] + phosphate [cytosol] | several | - | - | -
34DHPHEt2: L-Dopa transport in via proton symport | L-dopa [extracellular space] + H+ [extracellular space] -> L-dopa [cytosol] + H+ [cytosol] | several | - | - | -
5HTRPt2: L-Dopa transport in via proton symport | 5-hydroxy-L-tryptophan [extracellular space] + H+ [extracellular space] -> 5-hydroxy-L-tryptophan [cytosol] + H+ [cytosol] | several | - | - | -
ACALDt: Acetaldehyde Reversible Transport | Acetaldehyde [extracellular space] <-> Acetaldehyde [cytosol] | several | - | - | -
ACGApts: N-Acetyl-D-glucosamine transport via PEP:Pyr PTS | N-acetyl-D-glucosamine [extracellular space] + Phosphoenolpyruvate [cytosol] -> N-acetyl-D-glucosamine 6-phosphate(2-) [cytosol] + Pyruvate [cytosol] | several | 2.7.1.69 | unknown genes and g.3632.peg.258 and g.3632.peg.149 | -
ACtr: acetate transporter | Acetate [extracellular space] <-> Acetate [cytosol] | several | - | - | -
ADOCBLabc: Adenosylcobalamin transport via ABC system | Adenosylcobalamin [extracellular space] + ATP [cytosol] + H2O [cytosol] -> Adenosylcobalamin [cytosol] + ADP [cytosol] + H+ [cytosol] + phosphate [cytosol] | several | - | 889204.3.135_55.peg or 889204.3.136_54.peg or 889204.3.137_56.peg | -
ALAASPabc: L-alanyl-L-aspartate transport via ABC system | L-alanyl-L-aspartate [extracellular space] + ATP [cytosol] + H2O [cytosol] -> ADP [cytosol] + L-alanyl-L-aspartate [cytosol] + H+ [cytosol] + phosphate [cytosol] | several | - | g.3632.peg.1347 or g.3632.peg.1183 or g.3632.peg.1387 or (g.3632.peg.1578 or g.3632.peg.1794 or g.3632.peg.541 or g.3632.peg.1626 or g.3632.peg.498 or g.3632.peg.1811 or g.3632.peg.1002) | -
ALAGLNabc: L-alanyl-L-glutamine transport via ABC system | L-alanyl-L-glutamine [extracellular space] + ATP [cytosol] + H2O [cytosol] -> ADP [cytosol] + L-alanyl-L-glutamine [cytosol] + H+ [cytosol] + phosphate [cytosol] | several | - | g.3632.peg.1347 or g.3632.peg.1183 or g.3632.peg.1387 or (g.3632.peg.1578 or g.3632.peg.1794 or g.3632.peg.1626 or g.3632.peg.541 or g.3632.peg.498 or g.3632.peg.1811 or g.3632.peg.1002) | -
ALAGLUabc: L-alanyl-L-glutamate transport via ABC system | L-alanyl-L-glutamate [extracellular space] + ATP [cytosol] + H2O [cytosol] -> ADP [cytosol] + L-alanyl-L-glutamate [cytosol] + H+ [cytosol] + phosphate [cytosol] | several | - | g.3632.peg.1347 or g.3632.peg.1183 or g.3632.peg.1387 or (g.3632.peg.1578 or g.3632.peg.1794 or g.3632.peg.541 or g.3632.peg.1626 or g.3632.peg.498 or g.3632.peg.1811 or g.3632.peg.1002) | -
ALAGLYabc: L-alanylglycine transport via ABC system | L-alanylglycine [extracellular space] + ATP [cytosol] + H2O [cytosol] -> ADP [cytosol] + L-alanylglycine [cytosol] + H+ [cytosol] + phosphate [cytosol] | several | - | g.3632.peg.1347 or g.3632.peg.1183 or g.3632.peg.1387 or (g.3632.peg.1794 or g.3632.peg.541 or g.3632.peg.1626 or g.3632.peg.1578 or g.3632.peg.1002 or g.3632.peg.498 or g.3632.peg.1811) | -
ALAHISabc: L-alanyl-L-histidine transport via ABC system | L-alanyl-L-histidine [extracellular space] + ATP [cytosol] + H2O [cytosol] -> ADP [cytosol] + L-alanyl-L-histidine [cytosol] + H+ [cytosol] + phosphate [cytosol] | several | - | g.3632.peg.1347 or g.3632.peg.1183 or g.3632.peg.1387 or (g.3632.peg.1002 or g.3632.peg.498 or g.3632.peg.1811 or g.3632.peg.1794 or g.3632.peg.1626 or g.3632.peg.541 or g.3632.peg.1578) | -
ALALEUabc: L-alanyl-L-leucine transport via ABC system | L-alanyl-L-leucine [extracellular space] + ATP [cytosol] + H2O [cytosol] -> ADP [cytosol] + L-alanyl-L-leucine [cytosol] + H+ [cytosol] + phosphate [cytosol] | several | - | g.3632.peg.1347 or g.3632.peg.1183 or g.3632.peg.1387 or (g.3632.peg.1794 or g.3632.peg.1626 or g.3632.peg.541 or g.3632.peg.1578 or g.3632.peg.1002 or g.3632.peg.498 or g.3632.peg.1811) | -
ALATHRabc: L-alanyl-L-threonine transport via ABC system | L-alanyl-L-threonine [extracellular space] + ATP [cytosol] + H2O [cytosol] -> ADP [cytosol] + L-alanyl-L-threonine [cytosol] + H+ [cytosol] + phosphate [cytosol] | several | - | g.3632.peg.1347 or g.3632.peg.1183 or g.3632.peg.1387 or (g.3632.peg.1002 or g.3632.peg.498 or g.3632.peg.1811 or g.3632.peg.1794 or g.3632.peg.541 or g.3632.peg.1626 or g.3632.peg.1578) | -
ARBTpts: arbutin transport via PEP:Pyr PTS | Arbutin [extracellular space] + Phosphoenolpyruvate [cytosol] -> Arbutin 6-phosphate [cytosol] + Pyruvate [cytosol] | several | - | unknown genes and g.3632.peg.258 and g.3632.peg.149 and unknown gene | -
ARBabc: L-arabinose transport via ABC system | L-arabinose [extracellular space] + ATP [cytosol] + H2O [cytosol] -> ADP [cytosol] + L-arabinose [cytosol] + H+ [cytosol] + phosphate [cytosol] | several | 3.6.3.17 | (g.3632.peg.1114 and g.3632.peg.1007 and g.3632.peg.1682) or g.3632.peg.489 | -
ARGabc: L-arginine transport via ABC system | L-arginine [extracellular space] + ATP [cytosol] + H2O [cytosol] -> ADP [cytosol] + L-arginine [cytosol] + H+ [cytosol] + phosphate [cytosol] | several | 3.6.3.21 | 889204.3.991_30.peg | -
BTNabc: Biotin transport via ABC system | ATP [cytosol] + Biotin [extracellular space] + H2O [cytosol] -> ADP [cytosol] + Biotin [cytosol] + H+ [cytosol] + phosphate [cytosol] | several | - | 889204.3.1797_16.peg | -
CAt4i: Calcium transport via proton antiport, irreversible | calcium(2+) [extracellular space] + H+ [cytosol] -> calcium(2+) [cytosol] + H+ [extracellular space] | several | - | - | -
CBL1abc: Cob(1)alamin transport via ABC system | ATP [cytosol] + Cob(I)alamin [extracellular space] + H2O [cytosol] -> ADP [cytosol] + Cob(I)alamin [cytosol] + H+ [cytosol] + phosphate [cytosol] | several | 3.6.3.33 | unknown gene and g.3632.peg.608 and g.3632.peg.752 and g.3632.peg.198 | -
CBL2abc: Cob(II)alamin transport via ABC system | ATP [cytosol] + Cob(II)alamin [extracellular space] + H2O [cytosol] -> ADP [cytosol] + Cob(II)alamin [cytosol] + H+ [cytosol] + phosphate [cytosol] | several | - | g.3632.peg.608 and g.3632.peg.198 and g.3632.peg.752 | -
CD2abc1: cadmium transport out via ABC system | ATP [cytosol] + Cadmium [cytosol] + H2O [cytosol] -> ADP [cytosol] + Cadmium [extracellular space] + H+ [cytosol] + phosphate [cytosol] | several | 3.6.3.3, 3.6.3.46 | g.3632.peg.625 | -
CD2t6r: cadmium transport out via antiport, reversible | Cadmium [cytosol] + H+ [extracellular space] + potassium [extracellular space] <-> Cadmium [extracellular space] + H+ [cytosol] + potassium [cytosol] | several | - | g.3632.peg.363 | -
Kt1r: potassium transport via uniport reversible (facilitated diffusion) | potassium [extracellular space] <-> potassium [cytosol] | several | - | - | -
Kt3: potassium proton antiporter irreversible | H+ [extracellular space] + potassium [cytosol] -> H+ [cytosol] + potassium [extracellular space] | several | - | g.3632.peg.1208 or (g.3632.peg.1707 or g.3632.peg.1622) | -
ZN2t4: Zinc transport out via antiport | H+ [extracellular space] + potassium [extracellular space] + Zinc [cytosol] <-> H+ [cytosol] + potassium [cytosol] + Zinc [extracellular space] | several | - | g.3632.peg.363 | -
ZNabc: zinc transport via ABC system | ATP [cytosol] + H2O [cytosol] + Zinc [extracellular space] -> ADP [cytosol] + H+ [cytosol] + phosphate [cytosol] + Zinc [cytosol] | several | 3.6.3.5 | unknown gene and (g.3632.peg.1573 or g.3632.peg.1082) and g.3632.peg.1509 | -
CGLYabc: L-cysteinylglycine transport via ABC system | ATP [cytosol] + L-cysteinylglycine [extracellular space] + H2O [cytosol] -> ADP [cytosol] + L-cysteinylglycine [cytosol] + H+ [cytosol] + phosphate [cytosol] | several | - | g.3632.peg.1347 or g.3632.peg.1183 or g.3632.peg.1387 or (g.3632.peg.1002 or g.3632.peg.498 or g.3632.peg.1811 or g.3632.peg.1794 or g.3632.peg.1626 or g.3632.peg.541 or g.3632.peg.1578) | -
CO2t: CO2 Transporter via Diffusion | CO2 [extracellular space] <-> CO2 [cytosol] | several | - | - | -
COBALTt5: cobalt transport in/out via permease (no H+) | Co2+ [cytosol] <-> Co2+ [extracellular space] | several | - | g.3632.peg.1717 | -
CSNt2: cytosine transport in via proton symport | cytosine [extracellular space] + H+ [extracellular space] -> cytosine [cytosol] + H+ [cytosol] | several | - | - | -
CYSabc: L-cysteine transport via ABC system | ATP [cytosol] + L-cysteine [extracellular space] + H2O [cytosol] -> ADP [cytosol] + L-cysteine [cytosol] + H+ [cytosol] + phosphate [cytosol] | several | 3.6.3.21 | 889204.3.1025_19.peg or 889204.3.433_19.peg or 889204.3.62_20.peg | -
DACTt3: diacetyl transport out via proton antiport | Diacetyl [cytosol] + H+ [extracellular space] -> Diacetyl [extracellular space] + H+ [cytosol] | several | - | - | -
DAPabc: M-diaminopimelic acid ABC transport | meso-2,6-Diaminoheptanedioate [extracellular space] + ATP [cytosol] + H2O [cytosol] -> meso-2,6-Diaminoheptanedioate [cytosol] + ADP [cytosol] + H+ [cytosol] + phosphate [cytosol] | several | - | - | -
DFDCYTDabc: Gemcitabine (2,2-difluorodeoxycytidine) Purine nucleoside ABC transporter | ATP [cytosol] + Gemcitabine [extracellular space] + H2O [cytosol] -> ADP [cytosol] + Gemcitabine [cytosol] + H+ [cytosol] + phosphate [cytosol] | several | - | 889204.3.1732_23.peg or 889204.3.1735_25.peg or 889204.3.1736_24.peg or 889204.3.1737_23.peg or 889204.3.1738_22.peg | -
DFDURIte: 2,2-Difluorodeoxyuridine export | 2,2-Difluorodeoxyuridine [cytosol] -> 2,2-Difluorodeoxyuridine [extracellular space] | several | - | 889204.3.1732_23.peg or 889204.3.1735_25.peg or 889204.3.1736_24.peg or 889204.3.1737_23.peg or 889204.3.1738_22.peg | -
DOPAt2: Dopamine transport out via proton symport | Dopamine [cytosol] + H+ [cytosol] -> Dopamine [extracellular space] + H+ [extracellular space] | several | - | - | -
ETOHt2r: ethanol reversible transport via proton symport | Ethanol [extracellular space] + H+ [extracellular space] <-> Ethanol [cytosol] + H+ [cytosol] | several | - | - | -
FE3abc: iron (III) transport via ABC system | ATP [cytosol] + Fe3+ [extracellular space] + H2O [cytosol] -> ADP [cytosol] + Fe3+ [cytosol] + H+ [cytosol] + phosphate [cytosol] | several | 3.6.3.30 | - | -
FORt: formate transport via diffusion | Formate [extracellular space] <-> Formate [cytosol] | several | - | - | -
FRUpts: D-fructose transport via PEP:Pyr PTS | D-Fructose [extracellular space] + Phosphoenolpyruvate [cytosol] -> D-Fructose 1-phosphate [cytosol] + Pyruvate [cytosol] | several | - | g.3632.peg.1051 and g.3632.peg.1051 and g.3632.peg.258 and g.3632.peg.1051 and g.3632.peg.149 | -
GALTpts: Galactitol transport via PEP:Pyr PTS | galactitol [extracellular space] + Phosphoenolpyruvate [cytosol] -> Galactitol 1-phosphate [cytosol] + Pyruvate [cytosol] | several | - | unknown gene and g.3632.peg.149 and g.3632.peg.258 and unknown genes | -
GAMpts: D-glucosamine transport via PEP:Pyr PTS | D-Glucosamine [extracellular space] + Phosphoenolpyruvate [cytosol] -> D-Glucosamine 6-phosphate [cytosol] + Pyruvate [cytosol] | several | - | g.3632.peg.149 and g.3632.peg.258 | -
GLCabc: D-glucose transport via ABC system | ATP [cytosol] + D-glucose [extracellular space] + H2O [cytosol] -> ADP [cytosol] + D-glucose [cytosol] + H+ [cytosol] + phosphate [cytosol] | several | 3.6.3.17 | (g.3632.peg.1682 and g.3632.peg.1007 and g.3632.peg.1114) or g.3632.peg.489 | -
GLCpts: D-glucose transport via PEP:Pyr PTS | D-glucose [extracellular space] + Phosphoenolpyruvate [cytosol] -> D-Glucose 6-phosphate [cytosol] + Pyruvate [cytosol] | several | - | (unknown gene and g.3632.peg.149 and unknown genes and g.3632.peg.258) or (g.3632.peg.65 and g.3632.peg.65) | -
GLUt2r: L-glutamate transport via proton symport, reversible | L-glutamate [extracellular space] + H+ [extracellular space] <-> L-glutamate [cytosol] + H+ [cytosol] | several | - | - | -
GLYASNabc: Glycyl-L-asparagine transport via ABC system | ATP [cytosol] + Glycyl-L-asparagine [extracellular space] + H2O [cytosol] -> ADP [cytosol] + Glycyl-L-asparagine [cytosol] + H+ [cytosol] + phosphate [cytosol] | several | - | g.3632.peg.1347 or g.3632.peg.1183 or g.3632.peg.1387 or (g.3632.peg.1002 or g.3632.peg.1811 or g.3632.peg.498 or g.3632.peg.1626 or g.3632.peg.541 or g.3632.peg.1794 or g.3632.peg.1578) | -
GLYASPabc: Glycyl-L-aspartate transport via ABC system | ATP [cytosol] + Glycyl-L-aspartate [extracellular space] + H2O [cytosol] -> ADP [cytosol] + Glycyl-L-aspartate [cytosol] + H+ [cytosol] + phosphate [cytosol] | several | - | g.3632.peg.1347 or g.3632.peg.1183 or g.3632.peg.1387 or (g.3632.peg.1578 or g.3632.peg.1626 or g.3632.peg.541 or g.3632.peg.1794 or g.3632.peg.1811 or g.3632.peg.498 or g.3632.peg.1002) | -
GLYBabc: Glycine betaine transport via ABC system | ATP [cytosol] + glycine betaine [extracellular space] + H2O [cytosol] -> ADP [cytosol] + glycine betaine [cytosol] + H+ [cytosol] + phosphate [cytosol] | several | - | g.3632.peg.1169 or g.3632.peg.1515 | -
GLYCYSabc: Gly-Cys ABC transporter | ATP [cytosol] + Gly-Cys [extracellular space] + H2O [cytosol] -> ADP [cytosol] + Gly-Cys [cytosol] + H+ [cytosol] + phosphate [cytosol] | several | - | g.3632.peg.1347 or g.3632.peg.1183 or g.3632.peg.1387 or (g.3632.peg.498 or g.3632.peg.1811 or g.3632.peg.1002 or g.3632.peg.1578 or g.3632.peg.1794 or g.3632.peg.541 or g.3632.peg.1626) | -
GLYCt: Glycerol Transport via Channel | Glycerol [cytosol] <-> Glycerol [extracellular space] | several | - | g.3632.peg.742 | -
GLYGLNabc: Glycyl-L-glutamine transport via ABC system | ATP [cytosol] + Glycyl-L-glutamine [extracellular space] + H2O [cytosol] -> ADP [cytosol] + Glycyl-L-glutamine [cytosol] + H+ [cytosol] + phosphate [cytosol] | several | - | g.3632.peg.1347 or g.3632.peg.1183 or g.3632.peg.1387 or (g.3632.peg.1811 or g.3632.peg.498 or g.3632.peg.1002 or g.3632.peg.1578 or g.3632.peg.541 or g.3632.peg.1626 or g.3632.peg.1794) | -
GLYGLUabc: Glycyl-L-glutamate transport via ABC system | ATP [cytosol] + Glycyl-L-glutamate [extracellular space] + H2O [cytosol] -> ADP [cytosol] + Glycyl-L-glutamate [cytosol] + H+ [cytosol] + phosphate [cytosol] | several | - | g.3632.peg.1347 or g.3632.peg.1183 or g.3632.peg.1387 or (g.3632.peg.1794 or g.3632.peg.541 or g.3632.peg.1626 or g.3632.peg.1578 or g.3632.peg.1002 or g.3632.peg.498 or g.3632.peg.1811) | -
GLYLEUPEPT1tc: Transport of Glycylleucine by the Apical Pept1 Amino Acid Transporters | Glycylleucine [extracellular space] + H+ [extracellular space] -> Glycylleucine [cytosol] + H+ [cytosol] | several | - | g.3632.peg.1347 or g.3632.peg.1183 or g.3632.peg.1387 or (g.3632.peg.498 or g.3632.peg.1811 or g.3632.peg.1002 or g.3632.peg.1578 or g.3632.peg.1794 or g.3632.peg.541 or g.3632.peg.1626) | -
GLYMETabc: Glycyl-L-methionine transport via ABC system | ATP [cytosol] + Glycyl-L-methionine [extracellular space] + H2O [cytosol] -> ADP [cytosol] + Glycyl-L-methionine [cytosol] + H+ [cytosol] + phosphate [cytosol] | several | - | g.3632.peg.1347 or g.3632.peg.1183 or g.3632.peg.1387 or (g.3632.peg.1578 or g.3632.peg.541 or g.3632.peg.1626 or g.3632.peg.1794 or g.3632.peg.1811 or g.3632.peg.498 or g.3632.peg.1002) | -
GLYPHEabc: Glycyl-L-phenylalanine transport via ABC system | ATP [cytosol] + Glycylphenylalanine [extracellular space] + H2O [cytosol] -> ADP [cytosol] + Glycylphenylalanine [cytosol] + H+ [cytosol] + phosphate [cytosol] | several | - | g.3632.peg.1347 or g.3632.peg.1183 or g.3632.peg.1387 or (g.3632.peg.1578 or g.3632.peg.1794 or g.3632.peg.541 or g.3632.peg.1626 or g.3632.peg.498 or g.3632.peg.1811 or g.3632.peg.1002) | -
GLYPROabc: Glycyl-L-proline transport via ABC system | ATP [cytosol] + Glycylproline [extracellular space] + H2O [cytosol] -> ADP [cytosol] + Glycylproline [cytosol] + H+ [cytosol] + phosphate [cytosol] | several | - | g.3632.peg.1347 or g.3632.peg.1183 or g.3632.peg.1387 or (g.3632.peg.1002 or g.3632.peg.1811 or g.3632.peg.498 or g.3632.peg.1626 or g.3632.peg.541 or g.3632.peg.1794 or g.3632.peg.1578) | -
GLYTYRabc: Glycyl-L-tyrosine transport via ABC system | ATP [cytosol] + Glycyl-L-tyrosine [extracellular space] + H2O [cytosol] -> ADP [cytosol] + Glycyl-L-tyrosine [cytosol] + H+ [cytosol] + phosphate [cytosol] | several | - | g.3632.peg.1347 or g.3632.peg.1183 or g.3632.peg.1387 or (g.3632.peg.1002 or g.3632.peg.498 or g.3632.peg.1811 or g.3632.peg.1794 or g.3632.peg.1626 or g.3632.peg.541 or g.3632.peg.1578) | -
GUAt2: guanine transport in via proton symport | Guanine [extracellular space] + H+ [extracellular space] -> Guanine [cytosol] + H+ [cytosol] | several | - | - | -
H2Ot: H2O Transport via Diffusion | H2O [extracellular space] <-> H2O [cytosol] | several | - | - | -
HEMEti: Heme transport via ABC system | ATP [cytosol] + H2O [cytosol] + Protoheme [extracellular space] -> ADP [cytosol] + H+ [cytosol] + Protoheme [cytosol] + phosphate [cytosol] | several | 3.6.3.41 | - | -
HG2abc: Mercury (Hg+2) ABC transporter | ATP [cytosol] + H2O [cytosol] + Hg2+ [cytosol] -> ADP [cytosol] + H+ [cytosol] + Hg2+ [extracellular space] + phosphate [cytosol] | several | - | g.3632.peg.625 | -
HMPyrABC: Hydroxymethylpyrimidine transport via ABC | 4-Amino-5-hydroxymethyl-2-methylpyrimidine [extracellular space] + ATP [cytosol] + H2O [cytosol] -> 4-Amino-5-hydroxymethyl-2-methylpyrimidine [cytosol] + ADP [cytosol] + H+ [cytosol] + phosphate [cytosol] | several | - | 889204.3.225.peg | -
ILEabc: L-isoleucine transport via ABC system | ATP [cytosol] + H2O [cytosol] + L-isoleucine [extracellular space] -> ADP [cytosol] + H+ [cytosol] + L-isoleucine [cytosol] + phosphate [cytosol] | several | - | 889204.3.1159_22.peg or 889204.3.1160_23.peg or 889204.3.1161_26.peg or 889204.3.1162_25.peg or 889204.3.1163.peg | -
ILEt2r: L-isoleucine reversible transport via proton symport | H+ [extracellular space] + L-isoleucine [extracellular space] <-> H+ [cytosol] + L-isoleucine [cytosol] | several | - | g.3632.peg.304 | -
ILEt4: Transport of L-Isoleucine  via Sodium Symport | L-isoleucine [extracellular space] + Sodium [extracellular space] -> L-isoleucine [cytosol] + Sodium [cytosol] | several | - | 889204.3.1030_27.peg | -
LACpts: Lactose transport via PEP:Pyr PTS | Lactose [extracellular space] + Phosphoenolpyruvate [cytosol] -> Lactose 6-phosphate [cytosol] + Pyruvate [cytosol] | several | 2.8.3.1 | g.3632.peg.607 or g.3632.peg.613 or g.3632.peg.607 | -
LEUabc: L-leucine transport via ABC system | ATP [cytosol] + H2O [cytosol] + L-leucine [extracellular space] -> ADP [cytosol] + H+ [cytosol] + L-leucine [cytosol] + phosphate [cytosol] | several | - | 889204.3.1159_22.peg or 889204.3.1160_23.peg or 889204.3.1161_26.peg or 889204.3.1162_25.peg or 889204.3.1163.peg | -
LEUt2r: L-leucine reversible transport via proton symport | H+ [extracellular space] + L-leucine [extracellular space] <-> H+ [cytosol] + L-leucine [cytosol] | several | - | g.3632.peg.304 | -
LEUt4: Transport of L-Leucine via Sodium Symport | L-leucine [extracellular space] + Sodium [extracellular space] -> L-leucine [cytosol] + Sodium [cytosol] | several | - | 889204.3.1030_27.peg | -
L_LACt2r: L-Lactate Reversible Transport via Proton Symport | H+ [extracellular space] + L-lactate [extracellular space] <-> H+ [cytosol] + L-lactate [cytosol] | several | - | - | -
MALTHXabc: maltohexaose transport via ABC system | ATP [cytosol] + H2O [cytosol] + Maltohexaose [extracellular space] -> ADP [cytosol] + H+ [cytosol] + Maltohexaose [cytosol] + phosphate [cytosol] | several | - | g.3632.peg.1486 or g.3632.peg.1607 or g.3632.peg.1315 | -
MALTTRabc: Maltotriose transport via ABC system | ATP [cytosol] + H2O [cytosol] + maltotriose [extracellular space] -> ADP [cytosol] + H+ [cytosol] + maltotriose [cytosol] + phosphate [cytosol] | several | 3.6.3 | unknown gene and g.3632.peg.1315 and g.3632.peg.1607 and g.3632.peg.1486 | -
MALTabc: maltose transport via ABC system | ATP [cytosol] + H2O [cytosol] + Maltose [extracellular space] -> ADP [cytosol] + H+ [cytosol] + Maltose [cytosol] + phosphate [cytosol] | several | 3.6.3.19 | (g.3632.peg.1114 and g.3632.peg.1007 and g.3632.peg.1682) or g.3632.peg.489 or (g.3632.peg.1486 and g.3632.peg.1315 and g.3632.peg.1607) | -
MALTpts: maltose transport via PEP:Pyr PTS | Maltose [extracellular space] + Phosphoenolpyruvate [cytosol] -> Maltose 6-phosphate [cytosol] + Pyruvate [cytosol] | several | - | g.3632.peg.65 and g.3632.peg.65 and g.3632.peg.258 and g.3632.peg.149 | -
MANpts: D-mannose transport via PEP:Pyr PTS | D-Mannose [extracellular space] + Phosphoenolpyruvate [cytosol] -> D-Mannose 6-phosphate [cytosol] + Pyruvate [cytosol] | several | - | g.3632.peg.1096 or (g.3632.peg.149 and g.3632.peg.1544 and g.3632.peg.258 and g.3632.peg.1544 and g.3632.peg.1583) | -
METALAabc: L-methionyl-L-alanine transport via ABC system | ATP [cytosol] + H2O [cytosol] + L-methionyl-L-alanine [extracellular space] -> ADP [cytosol] + H+ [cytosol] + L-methionyl-L-alanine [cytosol] + phosphate [cytosol] | several | - | g.3632.peg.1347 or g.3632.peg.1183 or g.3632.peg.1387 or (g.3632.peg.541 or g.3632.peg.1626 or g.3632.peg.1794 or g.3632.peg.1578 or g.3632.peg.1002 or g.3632.peg.1811 or g.3632.peg.498) | -
METDabc: D-methionine transport via ABC system | ATP [cytosol] + H2O [cytosol] + D-Methionine [extracellular space] -> ADP [cytosol] + H+ [cytosol] + D-Methionine [cytosol] + phosphate [cytosol] | several | - | g.3632.peg.1631 and g.3632.peg.1249 and unknown gene | -
METSOX1abc: L-methionine S-oxide transport via ABC system | ATP [cytosol] + H2O [cytosol] + L-Methionine Sulfoxide [extracellular space] -> ADP [cytosol] + H+ [cytosol] + L-Methionine Sulfoxide [cytosol] + phosphate [cytosol] | several | - | g.3632.peg.1631 and unknown gene and g.3632.peg.1249 | -
METSOX2abc: L-methionine R-oxide transport via ABC system | ATP [cytosol] + H2O [cytosol] + L-methionine-R-sulfoxide [extracellular space] -> ADP [cytosol] + H+ [cytosol] + L-methionine-R-sulfoxide [cytosol] + phosphate [cytosol] | several | - | unknown gene and g.3632.peg.1249 and g.3632.peg.1631 | -
METabc: L-methionine transport via ABC system | ATP [cytosol] + H2O [cytosol] + L-methionine [extracellular space] -> ADP [cytosol] + H+ [cytosol] + L-methionine [cytosol] + phosphate [cytosol] | several | - | 889204.3.435_25.peg or 889204.3.437_23.peg or 889204.3.438_24.peg | -
MK8t: Menaquinone Secretion/ Uptake (Menaquinone 8) | Menaquinone 8 [cytosol] <-> Menaquinone 8 [extracellular space] | several | - | - | -
MNLpts: mannitol transport via PEP:Pyr PTS | D-Mannitol [extracellular space] + Phosphoenolpyruvate [cytosol] -> D-Mannitol 1-phosphate [cytosol] + Pyruvate [cytosol] | several | - | g.3632.peg.258 and g.3632.peg.149 and unknown genes | -
MNabc: manganese transport via ABC system | ATP [cytosol] + H2O [cytosol] + Mn2+ [extracellular space] -> ADP [cytosol] + H+ [cytosol] + Mn2+ [cytosol] + phosphate [cytosol] | several | 3.6.3.35 | g.3632.peg.14 and g.3632.peg.192 and unknown genes | -
MNt2: manganese transport in via proton symport | H+ [extracellular space] + Mn2+ [extracellular space] -> H+ [cytosol] + Mn2+ [cytosol] | several | - | g.3632.peg.1683 | -
NACabc: Nicotinic acid transport in via ABC transporter | ATP [cytosol] + H2O [cytosol] + Nicotinate [extracellular space] -> ADP [cytosol] + H+ [cytosol] + Nicotinate [cytosol] + phosphate [cytosol] | several | - | 889204.3.1392.peg | -
NAt3_1: Sodium Proton Antiporter (H:Na Is 1:1) | H+ [extracellular space] + Sodium [cytosol] <-> H+ [cytosol] + Sodium [extracellular space] | several | - | g.3632.peg.959 or (unknown gene and g.3632.peg.959) | -
NH4tb: Transport of Ammonium ion | Ammonium [extracellular space] <-> Ammonium [cytosol] | several | 3.2.1.18 | - | -
NMNP: NMN permease | NMN [extracellular space] -> NMN [cytosol] | several | - | 889204.3.17_8.peg | -
O2t: O2 Transport (Diffusion) | O2 [extracellular space] <-> O2 [cytosol] | several | - | - | -
PBt: Lead (Pb+2) ABC transporter | ATP [cytosol] + H2O [cytosol] + Lead [cytosol] -> ADP [cytosol] + H+ [cytosol] + Lead [extracellular space] + phosphate [cytosol] | several | - | g.3632.peg.625 | -
PIabc: phosphate transport via ABC system | ATP [cytosol] + H2O [cytosol] + phosphate [extracellular space] -> ADP [cytosol] + H+ [cytosol] + 2 phosphate [cytosol] | several | 3.6.3.27 | g.3632.peg.570 and g.3632.peg.707 and g.3632.peg.993 and (g.3632.peg.870 or g.3632.peg.359) | -
PIt7ir | 3 Sodium [extracellular space] + phosphate [extracellular space] -> 3 Sodium [cytosol] + phosphate [cytosol] | several | - | g.3632.peg.1421 | -
PNTOabc: Pantothenate transport via ECF transporter | ATP [cytosol] + H2O [cytosol] + (R)-Pantothenate [extracellular space] -> ADP [cytosol] + H+ [cytosol] + phosphate [cytosol] + (R)-Pantothenate [cytosol] | several | - | 889204.3.1585.peg | -
PROabc: L-proline transport via ABC system | ATP [cytosol] + H2O [cytosol] + L-proline [extracellular space] -> ADP [cytosol] + H+ [cytosol] + phosphate [cytosol] + L-proline [cytosol] | several | - | g.3632.peg.1169 or g.3632.peg.1515 | -
PTRCabc: Putrescine-ABC transport | ATP [cytosol] + H2O [cytosol] + Putrescine [extracellular space] -> ADP [cytosol] + H+ [cytosol] + phosphate [cytosol] + Putrescine [cytosol] | several | 3.6.3.31 | g.3632.peg.373 and g.3632.peg.222 and unknown gene and (g.3632.peg.388 or g.3632.peg.533) and unknown gene and g.3632.peg.96 and unknown gene | -
PYDAMabc: Pyridoxamine transport via ECF transporter | ATP [cytosol] + H2O [cytosol] + Pyridoxamine [extracellular space] -> ADP [cytosol] + H+ [cytosol] + phosphate [cytosol] + Pyridoxamine [cytosol] | several | - | - | -
PYDXNabc: Pyridoxine transport via ECF transporter | ATP [cytosol] + H2O [cytosol] + Pyridoxine [extracellular space] -> ADP [cytosol] + H+ [cytosol] + phosphate [cytosol] + Pyridoxine [cytosol] | several | - | - | -
PYDXabc: Pyridoxal transport via ECF transporter | ATP [cytosol] + H2O [cytosol] + Pyridoxal [extracellular space] -> ADP [cytosol] + H+ [cytosol] + phosphate [cytosol] + Pyridoxal [cytosol] | several | - | - | -
Q8abc: Ubiquinone-8 uptake via ABC transporter | ATP [cytosol] + H2O [cytosol] + Ubiquinone-8 [extracellular space] -> ADP [cytosol] + H+ [cytosol] + phosphate [cytosol] + Ubiquinone-8 [cytosol] | several | - | - | -
RIBFLVt2r: riboflavin transport in via proton symport reversible | H+ [extracellular space] + Riboflavin [extracellular space] <-> H+ [cytosol] + Riboflavin [cytosol] | several | - | g.3632.peg.1653 | -
RIBFLVt3: Riboflavin Transport (ATP Dependent) | ATP [cytosol] + H2O [cytosol] + Riboflavin [extracellular space] -> ADP [cytosol] + H+ [cytosol] + phosphate [cytosol] + Riboflavin [cytosol] | several | - | 889204.3.977.peg | -
SALCpts: salicin transport via PEP:Pyr PTS | Phosphoenolpyruvate [cytosol] + Salicin [extracellular space] -> Pyruvate [cytosol] + Salicin 6-phosphate [cytosol] | several | - | unknown genes and g.3632.peg.258 and g.3632.peg.149 | -
SBTpts: D sorbitol transport via PEPPyr PTS | Phosphoenolpyruvate [cytosol] + D-glucitol [extracellular space] -> Pyruvate [cytosol] + D-Sorbitol 6-phosphate [cytosol] | several | - | unknown gene and g.3632.peg.258 and unknown genes and g.3632.peg.149 | -
SERt2r: L-serine reversible transport via proton symport | H+ [extracellular space] + L-serine [extracellular space] <-> H+ [cytosol] + L-serine [cytosol] | several | - | - | -
SHEMEabc: Siroheme transport via ABC system | ATP [cytosol] + H2O [cytosol] + Siroheme [extracellular space] -> ADP [cytosol] + H+ [cytosol] + phosphate [cytosol] + Siroheme [cytosol] | several | - | - | -
SO4t2: sulfate transport in via proton symport | H+ [extracellular space] + sulfate [extracellular space] <-> H+ [cytosol] + sulfate [cytosol] | several | - | - | -
SPMDabc: spermidine transport via ABC system | ATP [cytosol] + H2O [cytosol] + Spermidine [extracellular space] -> ADP [cytosol] + H+ [cytosol] + phosphate [cytosol] + Spermidine [cytosol] | several | 3.6.3.31 | (g.3632.peg.388 or g.3632.peg.533) and unknown genes and g.3632.peg.96 and g.3632.peg.222 and g.3632.peg.373 and unknown gene | -
SRTNt2: Dopamine transport out via proton symport | H+ [cytosol] + Serotonin [cytosol] -> H+ [extracellular space] + Serotonin [extracellular space] | several | - | - | -
SUCCt2r: succinate transport via proton symport | H+ [extracellular space] + Succinate [extracellular space] <-> H+ [cytosol] + Succinate [cytosol] | several | - | - | -
SUCpts: sucrose transport via PEP:Pyr PTS | Phosphoenolpyruvate [cytosol] + Sucrose [extracellular space] -> Pyruvate [cytosol] + Sucrose 6-phosphate [cytosol] | several | 2.7.1.69 | g.3632.peg.258 and g.3632.peg.149 and g.3632.peg.687 and g.3632.peg.687 | -
THMDt2r: Thymidine Transport in via Proton Symport Reversible | H+ [extracellular space] + Thymidine [extracellular space] <-> H+ [cytosol] + Thymidine [cytosol] | several | - | - | -
THMabc: thiamine transport via ABC system | ATP [cytosol] + H2O [cytosol] + Thiamin [extracellular space] -> ADP [cytosol] + H+ [cytosol] + phosphate [cytosol] + Thiamin [cytosol] | several | - | 889204.3.10_25.peg or 889204.3.8_44.peg or 889204.3.9_43.peg | -
TREpts: trehalose transport via PEP:Pyr PTS | Phosphoenolpyruvate [cytosol] + Trehalose [extracellular space] -> Pyruvate [cytosol] + alpha,alpha-Trehalose 6-phosphate [cytosol] | several | 2.7.1.69 | g.3632.peg.258 and g.3632.peg.149 and unknown genes | -
TRYPTAt2: Tryptamine transport out via proton symport | H+ [cytosol] + Tryptamine [cytosol] -> H+ [extracellular space] + Tryptamine [extracellular space] | several | - | - | -
URAt2: uracil transport in via proton symport | H+ [extracellular space] + uracil [extracellular space] -> H+ [cytosol] + uracil [cytosol] | several | - | g.3632.peg.214 | -
VALabc: L-valine transport via ABC system | ATP [cytosol] + H2O [cytosol] + L-valine [extracellular space] -> ADP [cytosol] + H+ [cytosol] + phosphate [cytosol] + L-valine [cytosol] | several | - | 889204.3.1159_22.peg or 889204.3.1160_23.peg or 889204.3.1161_26.peg or 889204.3.1162_25.peg or 889204.3.1163.peg | -
VALt2r: L-valine reversible transport via proton symport | H+ [extracellular space] + L-valine [extracellular space] <-> H+ [cytosol] + L-valine [cytosol] | several | - | g.3632.peg.304 | -
VALt4: L-Valine Transport in via Sodium Symport | Sodium [extracellular space] + L-valine [extracellular space] -> Sodium [cytosol] + L-valine [cytosol] | several | - | 889204.3.1030_27.peg | -
XANt2: xanthine transport in via proton symport | H+ [extracellular space] + Xanthine [extracellular space] -> H+ [cytosol] + Xanthine [cytosol] | several | - | 889204.3.1627.peg | -
r2137: Major Facilitator(MFS) TCDB:2.A.1.14.6 | Chloride [extracellular space] <-> Chloride [cytosol] | several | - | g.3632.peg.305 | -
t7ACZP: 7-Aminoclonazepam transport, reversible, hypothetical reaction | 7-Aminoclonazepam [extracellular space] <-> 7-Aminoclonazepam [cytosol] | several | - | - | -
tANZP: 7-Amino Nitrozepam transport, reversible, hypothetical reaction | 7-Amino Nitrozepam [extracellular space] <-> 7-Amino Nitrozepam [cytosol] | several | - | - | -
tCAP: Chloramphenicol transport, reversible, hypothetical reaction | Chloramphenicol [extracellular space] <-> Chloramphenicol [cytosol] | several | - | - | -
tCZP: Clonazepam transport, reversible, hypothetical reaction | Clonazepam [extracellular space] <-> Clonazepam [cytosol] | several | - | - | -
tNCAP: Nitrosochloramphenicol transport, reversible, hypothetical reaction | Nitrosochloramphenicol [extracellular space] <-> Nitrosochloramphenicol [cytosol] | several | - | - | -
tNZP: Nitrazepam transport, reversible, hypothetical reaction | Nitrazepam, Benzalin, Neozepam [extracellular space] <-> Nitrazepam, Benzalin, Neozepam [cytosol] | several | - | - | -
Cuabc: Copper transport via ABC system | ATP [cytosol] + Cu2+ [extracellular space] + H2O [cytosol] -> ADP [cytosol] + Cu2+ [cytosol] + H+ [cytosol] + phosphate [cytosol] | several | 3.6.3.4 | g.3632.peg.625 | -
Cut1: Copper export via ATPase | ATP [cytosol] + Cu2+ [cytosol] + H2O [cytosol] -> ADP [cytosol] + Cu2+ [extracellular space] + H+ [cytosol] + phosphate [cytosol] | several | 3.6.3, 3.6.3.4 | g.3632.peg.625 | -
FOLABCCte: Folate Transport by ABCa11 | ATP [cytosol] + Folate [cytosol] + H2O [cytosol] -> ADP [cytosol] + Folate [extracellular space] + H+ [cytosol] + phosphate [cytosol] | several | - | 889204.3.353_26.peg or 889204.3.354_27.peg or 889204.3.355_27.peg | -
FOLt: Folate Transport via Proton Symport | Folate [extracellular space] + H+ [extracellular space] <-> Folate [cytosol] + H+ [cytosol] | several | - | - | -
HISCAT1: Transport of L-Histidine by Y+ Transporter | L-histidine [cytosol] <-> L-histidine [extracellular space] | several | - | 889204.3.1188_16.peg | -
HISt2: L histidine transport in via proton symport | H+ [extracellular space] + L-histidine [extracellular space] -> H+ [cytosol] + L-histidine [cytosol] | several | - | - | -
MG2abc: magnesium transport via ABC system | ATP [cytosol] + H2O [cytosol] + magnesium [extracellular space] -> ADP [cytosol] + H+ [cytosol] + magnesium [cytosol] + phosphate [cytosol] | several | 3.6.3.2 | - | -
MGt5: magnesium transport in/out via permease (no H+) | magnesium [cytosol] <-> magnesium [extracellular space] | several | - | g.3632.peg.1717 | -

Genes: g.3632.peg.258, g.3632.peg.149, 889204.3.135_55.peg, 889204.3.136_54.peg, 889204.3.137_56.peg, g.3632.peg.1347, g.3632.peg.1183, g.3632.peg.1387, g.3632.peg.1578, g.3632.peg.1794, g.3632.peg.541, g.3632.peg.1626, g.3632.peg.498, g.3632.peg.1811, g.3632.peg.1002, g.3632.peg.1114, g.3632.peg.1007, g.3632.peg.1682, g.3632.peg.489, 889204.3.991_30.peg, 889204.3.1797_16.peg, g.3632.peg.608, g.3632.peg.752, g.3632.peg.198, g.3632.peg.625, g.3632.peg.363, g.3632.peg.1717, 889204.3.1025_19.peg, 889204.3.433_19.peg, 889204.3.62_20.peg, 889204.3.1732_23.peg, 889204.3.1735_25.peg, 889204.3.1736_24.peg, 889204.3.1737_23.peg, 889204.3.1738_22.peg, 889204.3.353_26.peg, 889204.3.354_27.peg, 889204.3.355_27.peg, g.3632.peg.1051, g.3632.peg.65, g.3632.peg.1169, g.3632.peg.1515, g.3632.peg.742, 889204.3.1188_16.peg, 889204.3.225.peg, 889204.3.1159_22.peg, 889204.3.1160_23.peg, 889204.3.1161_26.peg, 889204.3.1162_25.peg, 889204.3.1163.peg, g.3632.peg.304, 889204.3.1030_27.peg, g.3632.peg.1208, g.3632.peg.1707, g.3632.peg.1622, g.3632.peg.607, g.3632.peg.613, g.3632.peg.1486, g.3632.peg.1607, g.3632.peg.1315, g.3632.peg.1096, g.3632.peg.1544, g.3632.peg.1583, g.3632.peg.1631, g.3632.peg.1249, 889204.3.435_25.peg, 889204.3.437_23.peg, 889204.3.438_24.peg, g.3632.peg.14, g.3632.peg.192, g.3632.peg.1683, 889204.3.1392.peg, g.3632.peg.959, 889204.3.17_8.peg, g.3632.peg.570, g.3632.peg.707, g.3632.peg.993, g.3632.peg.870, g.3632.peg.359, g.3632.peg.1421, 889204.3.1585.peg, g.3632.peg.373, g.3632.peg.222, g.3632.peg.388, g.3632.peg.533, g.3632.peg.96, g.3632.peg.1653, 889204.3.977.peg, g.3632.peg.687, 889204.3.10_25.peg, 889204.3.8_44.peg, 889204.3.9_43.peg, g.3632.peg.214, 889204.3.1627.peg, g.3632.peg.1573, g.3632.peg.1082, g.3632.peg.1509, g.3632.peg.305